Xenobiotic tolerance in an organism or community that the file does not name
Subsystem of SRR9274619.asm1 (Gibbons-Lab/2021_microbiome_course_data), a genome-scale metabolic model of an organism or community that the file does not name. It holds 10 reactions and 1 gene.
The model file names no subsystems; reactions are grouped by the subsystem or pathway that their identifiers have in BiGG, VMH, KEGG or MetaCyc, so a group may be only a fragment of its pathway.

reaction | equation | compartment | EC | gene rule | PMID
TNTR1: TNT nitroreductase 4 Hydroxylamino 2 6 dinitrotoluene | H+ + 2 Nicotinamide adenine dinucleotide phosphate - reduced + 2 4 6 Trinitrotoluene -> 4 Hydroxylamino 2 6 dinitrotoluene + H2O + 2 Nicotinamide adenine dinucleotide phosphate | cytosol | - | k141_4_10 | -
TNTHAC1: 2 4 6 dinitrotoluene meisenheimer dihydrideTNT derived hydroxylamines condensation | 4 Hydroxylamino 2 6 dinitrotoluene + 2 4 6 trinitrotoluene Meisenheimer dihydride complex -> N N bis 3 5 dinitrotolyl amine + H2O + Nitrite | cytosol | - | none (spontaneous) | -
DNTAep: N N bis 3 5 dinitrotolyl  amine extrusion pump | N N bis 3 5 dinitrotolyl amine [cytosol] + H+ [periplasm] -> N N bis 3 5 dinitrotolyl amine [extracellular space] + H+ [cytosol] | several | - | - | -
TNTR1x: TNT nitroreductase 4 Hydroxylamino 2 6 dinitrotoluene | H+ + 2 Nicotinamide adenine dinucleotide - reduced + 2 4 6 Trinitrotoluene -> 4 Hydroxylamino 2 6 dinitrotoluene + H2O + 2 Nicotinamide adenine dinucleotide | cytosol | - | k141_4_10 | -
TNTR2: TNT nitroreductase 2 Hydroxylamino 4 6 dinitrotoluene | H+ + 2 Nicotinamide adenine dinucleotide phosphate - reduced + 2 4 6 Trinitrotoluene -> 2 Hydroxylamino 4 6 dinitrotoluene + H2O + 2 Nicotinamide adenine dinucleotide phosphate | cytosol | - | k141_4_10 | -
TNTHAC2: 2 4 6 dinitrotoluene meisenheimer dihydrideTNT derived hydroxylamines condensation | 2 Hydroxylamino 4 6 dinitrotoluene + 2 4 6 trinitrotoluene Meisenheimer dihydride complex -> N 2 methyl 3 5 dinitrophenyl 4 methyl 3 5 dinitroaniline + H2O + Nitrite | cytosol | - | none (spontaneous) | -
MDNTHAep: N  2 methyl 3 5 dinitrophenyl  4 methyl 3 5 dinitroaniline extrusion pump | N 2 methyl 3 5 dinitrophenyl 4 methyl 3 5 dinitroaniline [cytosol] + H+ [periplasm] -> N 2 methyl 3 5 dinitrophenyl 4 methyl 3 5 dinitroaniline [extracellular space] + H+ [cytosol] | several | - | - | -
TNTR2x: TNT nitroreductase 2 Hydroxylamino 4 6 dinitrotoluene | H+ + 2 Nicotinamide adenine dinucleotide - reduced + 2 4 6 Trinitrotoluene -> 2 Hydroxylamino 4 6 dinitrotoluene + H2O + 2 Nicotinamide adenine dinucleotide | cytosol | - | k141_4_10 | -
TNTR3: TNT nitroreductase Meisenheimer monohydride complex forming | H+ + Nicotinamide adenine dinucleotide phosphate - reduced + 2 2 4 6 Trinitrotoluene -> Nicotinamide adenine dinucleotide phosphate + 2 2 4 6 Trinitrotoluene Meisenheimer monohydride complex | cytosol | - | k141_4_10 | -
TNTR4: TNT nitroreductase Meisenheimer dihydride complex forming | H+ + Nicotinamide adenine dinucleotide phosphate - reduced + 2 2 4 6 Trinitrotoluene Meisenheimer monohydride complex -> Nicotinamide adenine dinucleotide phosphate + 2 2 4 6 trinitrotoluene Meisenheimer dihydride complex | cytosol | - | k141_4_10 | -